A KEGG organism pathway
Organism: Acinetobacter baumannii AB5075-UW (Prokaryotes > Bacteria > other Gammaproteobacteria > Acinetobacter)
The steps and any description are KEGG's general ones. This genome's genes are matched to them by orthology.

Reactions
  Trinitrotoluene => 4-Hydroxylamino-2,6-dinitrotoluene. Trinitrotoluene + 2 NADPH + 2 H+ <=> 4-Hydroxylamino-2,6-dinitrotoluene + 2 NADP+ + H2O (R08014, EC 1.-.-.-). Catalysed by nitroreductase / dihydropteridine reductase: nfnB (ABUW_1611).
  Trinitrotoluene => 4-Hydroxylamino-2,6-dinitrotoluene. Trinitrotoluene + 2 NADH + 2 H+ <=> 4-Hydroxylamino-2,6-dinitrotoluene + 2 NAD+ + H2O (R08017, EC 1.-.-.-). Catalysed by nitroreductase / dihydropteridine reductase: nfnB.
  Trinitrotoluene => 2-Hydroxylamino-4,6-dinitrotoluene. Trinitrotoluene + 2 NADH + 2 H+ <=> 2-Hydroxylamino-4,6-dinitrotoluene + 2 NAD+ + H2O (R08042, EC 1.-.-.-). Catalysed by nitroreductase / dihydropteridine reductase: nfnB.

Name of this pathway: Nitrotoluene degradation - Acinetobacter baumannii AB5075-UW
KEGG pathway aban00633
Class: Metabolism > Xenobiotics biodegradation and metabolism
